Pathway: Lipoic acid metabolism - Porphyrobacter sp. CACIAM 03H1
KEGG pathway porc00785
Organism: Porphyrobacter sp. CACIAM 03H1 (Prokaryotes > Bacteria > Alphaproteobacteria > Porphyrobacter)
Projected from a reference pathway through KEGG orthologs, so not all of it need apply to this organism.
Only part of this genome's gene assignments is listed here.
Class: Metabolism > Metabolism of cofactors and vitamins

Lipoic acid biosynthesis, plants and bacteria, octanoyl-ACP => dihydrolipoyl-E2/H (module M00881, complete in this genome)
Step 1: Octanoyl-[acp] => [Lipoyl-carrier protein E2]-N6-octanoyl-L-lysine. Reaction R12427.
Step 2: [Lipoyl-carrier protein E2]-N6-octanoyl-L-lysine => Enzyme N6-(dihydrolipoyl)lysine. [Lipoyl-carrier protein E2]-N6-octanoyl-L-lysine + [Fe-S] cluster scaffold protein carrying a [4Fe-4S]2+ cluster + 2 S-Adenosyl-L-methionine + 2 Reduced [2Fe-2S] ferredoxin + 8 H+ <=> Enzyme N6-(dihydrolipoyl)lysine + [Fe-S] cluster scaffold protein + 2 Hydrogen sulfide + 4 Fe2+ + 2 L-Methionine + 2 5'-Deoxyadenosine + 2 Oxidized [2Fe-2S] ferredoxin (R12423, EC 2.8.1.8). Catalysed by lipoyl synthase: lipA (CBR61_10810).
Step 3: From the substrate of step 1: Octanoyl-[acp] => [Glycine cleavage system H]-N6-octanoyl-L-lysine. Reaction R12428.
Step 4: [Glycine cleavage system H]-N6-octanoyl-L-lysine => Dihydrolipoylprotein. [Glycine cleavage system H]-N6-octanoyl-L-lysine + [Fe-S] cluster scaffold protein carrying a [4Fe-4S]2+ cluster + 2 S-Adenosyl-L-methionine + 2 Reduced [2Fe-2S] ferredoxin + 8 H+ <=> Dihydrolipoylprotein + [Fe-S] cluster scaffold protein + 2 Hydrogen sulfide + 4 Fe2+ + 2 L-Methionine + 2 5'-Deoxyadenosine + 2 Oxidized [2Fe-2S] ferredoxin (R12424, EC 2.8.1.8). Catalysed by lipoyl synthase: lipA.

Further reactions
  Pyruvate + Thiamin diphosphate => 2-(alpha-Hydroxyethyl)thiamine diphosphate. Pyruvate + Thiamin diphosphate <=> 2-(alpha-Hydroxyethyl)thiamine diphosphate + CO2 (R00014, EC 1.2.4.1). Catalysed by pyruvate dehydrogenase E1 component subunit alpha: pdhA (CBR61_10870); pyruvate dehydrogenase E1 component subunit beta: CBR61_10865.
  2-(alpha-Hydroxyethyl)thiamine diphosphate + Enzyme N6-(lipoyl)lysine <=> [Dihydrolipoyllysine-residue acetyltransferase] S-acetyldihydrolipoyllysine + Thiamin diphosphate (R03270, EC 1.2.4.1). Catalysed by pyruvate dehydrogenase E1 component subunit alpha: pdhA; pyruvate dehydrogenase E1 component subunit beta: CBR61_10865.
  Enzyme N6-(dihydrolipoyl)lysine <=> Enzyme N6-(lipoyl)lysine. Enzyme N6-(dihydrolipoyl)lysine + NAD+ <=> Enzyme N6-(lipoyl)lysine + NADH + H+ (R07618, EC 1.8.1.4). Catalysed by dihydrolipoyl dehydrogenase: lpdA (CBR61_10690), lpdA (CBR61_12300).
  Dihydrolipoylprotein <=> Lipoylprotein. Dihydrolipoylprotein + NAD+ <=> Lipoylprotein + NADH + H+ (R03815, EC 1.8.1.4). Catalysed by dihydrolipoyl dehydrogenase: lpdA.
  Links Enzyme N6-(dihydrolipoyl)lysine + 2-Methylpropanoyl-CoA and [Dihydrolipoyllysine-residue (2-methylpropanoyl)transferase] S-(2-methylpropanoyl)dihydrolipoyllysine. 2-Methylpropanoyl-CoA + Enzyme N6-(dihydrolipoyl)lysine <=> CoA + [Dihydrolipoyllysine-residue (2-methylpropanoyl)transferase] S-(2-methylpropanoyl)dihydrolipoyllysine (R02662, EC 2.3.1.168). Catalysed by 2-oxoisovalerate dehydrogenase E2 component (dihydrolipoyl transacylase): CBR61_09690.
  Links Enzyme N6-(dihydrolipoyl)lysine + (S)-2-Methylbutanoyl-CoA and [Dihydrolipoyllysine-residue (2-methylpropanoyl)transferase] S-(2-methylbutanoyl)dihydrolipoyllysine. (S)-2-Methylbutanoyl-CoA + Enzyme N6-(dihydrolipoyl)lysine <=> CoA + [Dihydrolipoyllysine-residue (2-methylpropanoyl)transferase] S-(2-methylbutanoyl)dihydrolipoyllysine (R03174, EC 2.3.1.168). Catalysed by 2-oxoisovalerate dehydrogenase E2 component (dihydrolipoyl transacylase): CBR61_09690.
  Links Enzyme N6-(dihydrolipoyl)lysine + 3-Methylbutanoyl-CoA and [Dihydrolipoyllysine-residue (2-methylpropanoyl)transferase] S-(3-methylbutanoyl)dihydrolipoyllysine. 3-Methylbutanoyl-CoA + Enzyme N6-(dihydrolipoyl)lysine <=> CoA + [Dihydrolipoyllysine-residue (2-methylpropanoyl)transferase] S-(3-methylbutanoyl)dihydrolipoyllysine (R04097, EC 2.3.1.168). Catalysed by 2-oxoisovalerate dehydrogenase E2 component (dihydrolipoyl transacylase): CBR61_09690.
  Links Thiamin diphosphate + 3-Methyl-2-oxobutanoic acid and 2-Methyl-1-hydroxypropyl-ThPP. 3-Methyl-2-oxobutanoic acid + Thiamin diphosphate <=> 2-Methyl-1-hydroxypropyl-ThPP + CO2 (R07599, EC 1.2.4.4). Catalysed by 2-oxoisovalerate dehydrogenase E1 component subunit alpha: CBR61_09680.
  Links 2-Methyl-1-hydroxypropyl-ThPP + Enzyme N6-(lipoyl)lysine and Thiamin diphosphate + [Dihydrolipoyllysine-residue (2-methylpropanoyl)transferase] S-(2-methylpropanoyl)dihydrolipoyllysine. 2-Methyl-1-hydroxypropyl-ThPP + Enzyme N6-(lipoyl)lysine <=> [Dihydrolipoyllysine-residue (2-methylpropanoyl)transferase] S-(2-methylpropanoyl)dihydrolipoyllysine + Thiamin diphosphate (R07600, EC 1.2.4.4). Catalysed by 2-oxoisovalerate dehydrogenase E1 component subunit alpha: CBR61_09680.
  Links Thiamin diphosphate + 4-Methyl-2-oxopentanoate and 3-Methyl-1-hydroxybutyl-ThPP. 4-Methyl-2-oxopentanoate + Thiamin diphosphate <=> 3-Methyl-1-hydroxybutyl-ThPP + CO2 (R07601, EC 1.2.4.4). Catalysed by 2-oxoisovalerate dehydrogenase E1 component subunit alpha: CBR61_09680.
  Links 3-Methyl-1-hydroxybutyl-ThPP + Enzyme N6-(lipoyl)lysine and Thiamin diphosphate + [Dihydrolipoyllysine-residue (2-methylpropanoyl)transferase] S-(3-methylbutanoyl)dihydrolipoyllysine. 3-Methyl-1-hydroxybutyl-ThPP + Enzyme N6-(lipoyl)lysine <=> [Dihydrolipoyllysine-residue (2-methylpropanoyl)transferase] S-(3-methylbutanoyl)dihydrolipoyllysine + Thiamin diphosphate (R07602, EC 1.2.4.4). Catalysed by 2-oxoisovalerate dehydrogenase E1 component subunit alpha: CBR61_09680.
  Links Thiamin diphosphate + (S)-3-Methyl-2-oxopentanoic acid and 2-Methyl-1-hydroxybutyl-ThPP. (S)-3-Methyl-2-oxopentanoic acid + Thiamin diphosphate <=> 2-Methyl-1-hydroxybutyl-ThPP + CO2 (R07603, EC 1.2.4.4). Catalysed by 2-oxoisovalerate dehydrogenase E1 component subunit alpha: CBR61_09680.
  Links 2-Methyl-1-hydroxybutyl-ThPP + Enzyme N6-(lipoyl)lysine and Thiamin diphosphate + [Dihydrolipoyllysine-residue (2-methylpropanoyl)transferase] S-(2-methylbutanoyl)dihydrolipoyllysine. 2-Methyl-1-hydroxybutyl-ThPP + Enzyme N6-(lipoyl)lysine <=> [Dihydrolipoyllysine-residue (2-methylpropanoyl)transferase] S-(2-methylbutanoyl)dihydrolipoyllysine + Thiamin diphosphate (R07604, EC 1.2.4.4). Catalysed by 2-oxoisovalerate dehydrogenase E1 component subunit alpha: CBR61_09680.

Other genes on the map
  gcvH (CBR61_04960): glycine cleavage system H protein [K02437]

Modules complete in this genome
  Lipoic acid biosynthesis, plants and bacteria, octanoyl-ACP => dihydrolipoyl-E2/H (M00881)
